chitin degradation to ethanol in an organism or community that the file does not name
Subsystem of Mergem of  translated to metanetx (mergem v1.1.0) (natJimenez/eukaryo_methods), a genome-scale metabolic model of an organism or community that the file does not name. It holds 4 reactions and 20 genes.

reaction | equation | compartment | EC | gene rule | PMID
MNXR190571: acetyl-CoA synthetase (AMP-forming) | CoA + acetate + ATP → acetyl-CoA + diphosphate + AMP | cytosol | - | gp_EGW__ZERO____THREE____TWO____ONE____EIGHT______FOUR____SIX______ONE__ or gp_EGW__ONE____THREE____ZERO____FIVE____EIGHT______FOUR____SIX______ONE__ or gp_EGW__ZERO____TWO____SEVEN____SIX____FOUR______FOUR____SIX______ONE__ or gp_EGW__ZERO____THREE____TWO____ONE____SEVEN______FOUR____SIX______ONE__ or gp_EGW__ZERO____SIX____EIGHT____SEVEN____SIX______FOUR____SIX______ONE__ | -
MNXR188337: malate synthase | acetyl-CoA + H2O + glyoxylate → H+ + (S)-malate + CoA | cytosol | - | gp_EGW__ZERO____NINE____THREE____SIX____FOUR______FOUR____SIX______ONE__ | -
MNXR101443: malate dehydrogenase (oxaloacetate-decarboxylating) | (S)-malate + NAD+ → pyruvate + CO2 + NADH | cytosol | - | gp_EGW__ZERO____FIVE____NINE____ZERO____SEVEN______FOUR____SIX______ONE__ or gp_EGW__ZERO____FOUR____FOUR____THREE____THREE______FOUR____SIX______ONE__ or gp_EGV__NINE____EIGHT____NINE____NINE____FOUR______FOUR____SIX______ONE__ or gp_EGV__NINE____FOUR____FIVE____ONE____FOUR______FOUR____SIX______ONE__ or gp_EGW__ZERO____NINE____NINE____SEVEN____TWO______FOUR____SIX______ONE__ | -
MNXR95725: ethanol dehydrogenase | ethanol + NAD+ ⇌ acetaldehyde + NADH + H+ | cytosol | - | gp_EGW__ONE____TWO____FOUR____THREE____NINE______FOUR____SIX______ONE__ or gp_EGW__ZERO____THREE____TWO____EIGHT____NINE______FOUR____SIX______ONE__ or gp_EGW__ZERO____FOUR____ONE____NINE____SEVEN______FOUR____SIX______ONE__ or gp_EGV__NINE____ONE____NINE____FOUR____NINE______FOUR____SIX______ONE__ or gp_EGW__ONE____FOUR____FOUR____ONE____THREE______FOUR____SIX______ONE__ or gp_EGV__NINE____FIVE____SIX____FOUR____ONE______FOUR____SIX______ONE__ or gp_EGW__ONE____FIVE____ONE____ONE____ONE______FOUR____SIX______ONE__ or gp_EGW__ZERO____THREE____TWO____EIGHT____EIGHT______FOUR____SIX______ONE__ or gp_EGW__ONE____FIVE____ONE____ONE____SEVEN______FOUR____SIX______ONE__ | -